Phosphatidylcholine Biosynthesis PC(18:4(6Z,9Z,12Z,15Z)/15:0) (SMP0166478)

Organism: Rattus norvegicus
Category: Metabolite Pathway / Metabolic

Summary:
Phosphatidylcholines (PC) are a class of phospholipids that incorporate a phosphocholine headgroup into a diacylglycerol backbone. They are the most abundant phospholipid in eukaryotic cell membranes and has both structural and signalling roles. In eukaryotes, there exist two phosphatidylcholine biosynthesis pathways: the Kennedy pathway and the methylation pathway. The Kennedy pathway begins with the direct phosphorylation of free choline into phosphocholine followed by conversion into CDP-choline and subsequently phosphatidylcholine. It is the major synthesis route in animals. The methylation pathway involves the 3 successive methylations of phosphatidylethanolamine to form phosphatidylcholine. The first reaction of the Kennedy pathway involves the cytosol-localized enzyme choline/ethanolamine kinase catalyzing the conversion of choline into phosphocholine. Second, choline-phosphate cytidylyltransferase, localized to the endoplasmic reticulum membrane, catalyzes the conversion of phosphocholine to CDP-choline. Last, choline/ethanolaminephosphotransferase catalyzes phosphatidylcholine biosynthesis from CDP-choline. It requires either magnesium or manganese ions as cofactors. A parallel Kennedy pathway forms phosphatidylethanolamine from ethanolamine - the only difference being a different enzyme, ethanolamine-phosphate cytidylyltransferase, catalyzing the second step. Phosphatidylethanolamine is also synthesized from phosphatidylserine in the mitochondrial membrane by phosphatidylserine decarboxylase. Phosphatidylethanolamine funnels into the methylation pathway in which phosphatidylethanolamine N-methyltransferase (PEMT) then catalyzes three sequential N-methylation steps to convert phosphatidylethanolamine to phosphatidylcholine. PEMT uses S-adenosyl-L-methionine as a methyl donor.

Proteins:
Ethanolamine-phosphate cytidylyltransferase (Pcyt2, Q6AZ30); Ethanolamine-phosphate cytidylyltransferase (Pcyt2, O88637); Phosphatidylethanolamine N-methyltransferase (Pemt, Q08388); Phosphatidylethanolamine N-methyltransferase (Pemt, Q5BK89); Choline-phosphate cytidylyltransferase; Choline/ethanolamine kinase; Choline/EthanolaminePhosphoTransferase

Genes in the diagram:
Pcyt1b, Etnk2, Selenoi, Pisd

Metabolites:
Adenosine diphosphate; Adenosine triphosphate; Carbon dioxide; CDP-Choline; CDP-ethanolamine; Choline; Cytidine monophosphate; Cytidine triphosphate; DG(18:4(6Z,9Z,12Z,15Z)/15:0/0:0); Ethanolamine; Hydrogen Ion; O-Phosphoethanolamine; PC(18:4(6Z,9Z,12Z,15Z)/15:0); PE(18:4(6Z,9Z,12Z,15Z)/15:0); PE-NMe(18:4(6Z,9Z,12Z,15Z)/15:0); PE-NMe2(18:4(6Z,9Z,12Z,15Z)/15:0); Phosphorylcholine; PS(18:4(6Z,9Z,12Z,15Z)/15:0); Pyrophosphate; S-Adenosylhomocysteine; S-Adenosylmethionine

Reactions among these elements:
1. Ethanolamine + Adenosine triphosphate => O-Phosphoethanolamine + Adenosine diphosphate + Hydrogen Ion; catalyst: Choline/ethanolamine kinase (Chka)
2. Cytidine triphosphate + O-Phosphoethanolamine => Pyrophosphate + CDP-ethanolamine; catalyst: Ethanolamine-phosphate cytidylyltransferase (Pcyt2)
3. CDP-ethanolamine + DG(18:4(6Z,9Z,12Z,15Z)/15:0/0:0) => Cytidine monophosphate + PE(18:4(6Z,9Z,12Z,15Z)/15:0); catalyst: Choline/ethanolaminephosphotransferase
4. S-Adenosylmethionine + PE(18:4(6Z,9Z,12Z,15Z)/15:0) => S-Adenosylhomocysteine + PE-NMe(18:4(6Z,9Z,12Z,15Z)/15:0); catalyst: Phosphatidylethanolamine N-methyltransferase
5. PE-NMe(18:4(6Z,9Z,12Z,15Z)/15:0) + S-Adenosylmethionine => PE-NMe2(18:4(6Z,9Z,12Z,15Z)/15:0) + S-Adenosylhomocysteine; catalyst: Phosphatidylethanolamine N-methyltransferase
6. S-Adenosylmethionine + PE-NMe2(18:4(6Z,9Z,12Z,15Z)/15:0) => S-Adenosylhomocysteine + PC(18:4(6Z,9Z,12Z,15Z)/15:0); catalyst: Phosphatidylethanolamine N-methyltransferase
7. Choline + Adenosine triphosphate => Phosphorylcholine + Adenosine diphosphate; catalyst: Choline/ethanolamine kinase (Chka)
8. Phosphorylcholine + Cytidine triphosphate + Hydrogen Ion => CDP-Choline + Pyrophosphate; catalyst: Choline-phosphate cytidylyltransferase (Pcyt1a)
9. CDP-Choline + DG(18:4(6Z,9Z,12Z,15Z)/15:0/0:0) => Cytidine monophosphate + Hydrogen Ion + PC(18:4(6Z,9Z,12Z,15Z)/15:0); catalyst: Choline/ethanolaminephosphotransferase
10. Phosphorylcholine => CDP-Choline; catalyst: Choline-phosphate cytidylyltransferase A (Pcyt2)
11. PS(18:4(6Z,9Z,12Z,15Z)/15:0) => PE(18:4(6Z,9Z,12Z,15Z)/15:0) + Carbon dioxide; catalyst: Phosphatidylserine decarboxylase

References:
PMID 10493918, PMID 15489334, PMID 22673903, PMID 15057822, PMID 15632090